A KEGG organism pathway
Organism: Paenibacillus sp. M2 (Prokaryotes > Bacteria > Bacilli > Paenibacillus)
The steps and any description are KEGG's general ones. This genome's genes are matched to them by orthology.
Only part of this genome's gene assignments is listed here.

[Reactions]
  2-C-Methyl-D-erythritol 2,4-cyclodiphosphate => 1-Hydroxy-2-methyl-2-butenyl 4-diphosphate. 2-C-Methyl-D-erythritol 2,4-cyclodiphosphate + 2 Reduced ferredoxin <=> 1-Hydroxy-2-methyl-2-butenyl 4-diphosphate + H2O + 2 Oxidized ferredoxin (R08689, EC 1.17.7.1). Catalysed by (E)-4-hydroxy-3-methylbut-2-enyl-diphosphate synthase: ispG (ACETMN_26795).
  2-C-Methyl-D-erythritol 2,4-cyclodiphosphate => 1-Hydroxy-2-methyl-2-butenyl 4-diphosphate. 1-Hydroxy-2-methyl-2-butenyl 4-diphosphate + H2O + Oxidized flavodoxin <=> 2-C-Methyl-D-erythritol 2,4-cyclodiphosphate + Reduced flavodoxin (R10859, EC 1.17.7.3). Catalysed by (E)-4-hydroxy-3-methylbut-2-enyl-diphosphate synthase: ispG.

Name of this pathway: Terpenoid backbone biosynthesis - Paenibacillus sp. M2
KEGG pathway pamz00900
Class: Metabolism > Metabolism of terpenoids and polyketides
